Transport, Endoplasmic Reticular in Saccharomyces cerevisiae S288C
Subsystem of Published model iND750, a genome-scale metabolic model of Saccharomyces cerevisiae S288C. It holds 10 reactions.
The model file names no subsystems; reactions are grouped by the subsystem or pathway that their identifiers have in BiGG, VMH, KEGG or MetaCyc, so a group may be only a fragment of its pathway.

reaction | equation | compartment | EC | gene rule | PMID
6-phospho-D-glucono-1,5-lactone endoplasmic reticular transport via diffusion | 6-phospho-D-glucono-1,5-lactone [cytosol] <-> 6-phospho-D-glucono-1,5-lactone [endoplasmicReticulum] | several | - | - | -
dolichol phosphate endoplasmic reticular transport via proton symport | Dolichol phosphate [cytosol] + H+ [cytosol] <-> Dolichol phosphate [endoplasmicReticulum] + H+ [endoplasmicReticulum] | several | - | - | -
ergosterol endoplasmic reticular transport | Ergosterol [endoplasmicReticulum] <-> Ergosterol [cytosol] | several | - | - | -
Ergosta-5,6,22,24,(28)-tetraen-3beta-ol endoplamic reticular transport | Ergosta-5,7,22,24,(28)-tetraen-3beta-ol [cytosol] <-> Ergosta-5,7,22,24,(28)-tetraen-3beta-ol [endoplasmicReticulum] | several | - | - | -
glucose 6-phosphate endoplasmic reticular transport via diffusion | D-Glucose 6-phosphate [cytosol] <-> D-Glucose 6-phosphate [endoplasmicReticulum] | several | - | - | -
H2O endoplasmic reticulum transport | H2O [cytosol] <-> H2O [endoplasmicReticulum] | several | - | - | -
mannan endoplasmic reticulum transport via diffusion | Mannan [cytosol] <-> Mannan [endoplasmicReticulum] | several | - | - | -
O2  transport, endoplasmic reticulum | O2 [cytosol] <-> O2 [endoplasmicReticulum] | several | - | - | -
Squalene-2,3-epoxide endoplamic reticular transport | (S)-Squalene-2,3-epoxide [endoplasmicReticulum] <-> (S)-Squalene-2,3-epoxide [cytosol] | several | - | - | -
squalene endoplamic reticular transport | Squalene [cytosol] <-> Squalene [endoplasmicReticulum] | several | - | - | -